noradrenaline and adrenaline degradation in an organism that the file does not name
Subsystem of halo_metacyc_kegg (Halo-GEM), a genome-scale metabolic model of an organism that the file does not name. It holds 3 reactions and 6 genes.

- 3,4-dihydroxyphenylglycolaldehyde + NADH + H+ -> 3,4-dihydroxyphenylglycol + NAD+ in the system. 3,4-dihydroxyphenylglycolaldehyde reductase (EC 1.1.1.1), encoded by TD01GL002898 or TD01GL002994 or TD01GL002798 or TD01GL003461 or TD01GL002741.
- 3,4-dihydroxyphenylglycolaldehyde + NAD+ + H2O -> 3,4-dihydroxymandelate + NADH + 2 H+ in the system. 3,4-dihydroxyphenylglycolaldehyde dehydrogenase (EC 1.2.1.3), encoded by TD01GL002933.
- 3-methoxy-4-hydroxyphenylglycolaldehyde + NAD+ + H2O -> NADH + 2 H+ + vanillyl mandelate in the system. 3-methoxy-4-hydroxyphenylglycolaldehyde dehydrogenase (EC 1.2.1.3), encoded by TD01GL002933.